One subsystem of Anabaena_variabilis_ATCC_29413_(Anabaena_flos-aquae_UTEX_1444)_SEED_model (kbaseattic/transform), a genome-scale metabolic model of Trichormus variabilis ATCC 29413: 10 reactions and 8 genes.
The model file names no subsystems; reactions are grouped by the subsystem or pathway that their identifiers have in BiGG, VMH, KEGG or MetaCyc, so a group may be only a fragment of its pathway.

reaction | equation | compartment | EC | gene rule | PMID
(R)-2,3-Dihydroxy-3-methylpentanoate hydro-lyase | 2,3-Dihydroxy-3-methylvalerate => 3MOP + H2O | cytosol_0 | 4.2.1.9 | Anabaena_variabilis.CDS.63 or Anabaena_variabilis.CDS.732 | -
3-Isopropylmalate:NAD+ oxidoreductase | NAD + 3-Isopropylmalate <=> 2-isopropyl-3-oxosuccinate + H+ + NADH | cytosol_0 | 1.1.1.85 | Anabaena_variabilis.CDS.4130 | -
2-Oxo-4-methyl-3-carboxypentanoate decarboxylation | 2-isopropyl-3-oxosuccinate + H+ => CO2 + 4MOP | cytosol_0 | - | unknown gene | -
(R)-2,3-Dihydroxy-3-methylpentanoate:NADP+ oxidoreductase | NADP + 2,3-Dihydroxy-3-methylvalerate <=> H+ + (R)-3-Hydroxy-3-methyl-2-oxopentanoate + NADPH | cytosol_0 | 1.1.1.86 | Anabaena_variabilis.CDS.860 | -
(S)-2-Aceto-2-hydroxybutanoate:NADP+ oxidoreductase (isomerizing) | 2-Aceto-2-hydroxybutanoate <=> (R)-3-Hydroxy-3-methyl-2-oxopentanoate | cytosol_0 | 5.4.99.3 | Anabaena_variabilis.CDS.860 | -
L-Valine:pyruvate aminotransferase | Pyruvate + L-Valine <=> 3-Methyl-2-oxobutanoate + L-Alanine | cytosol_0 | 2.6.1.66 | Anabaena_variabilis.CDS.1952 | -
3-Carboxy-3-hydroxy-4-methylpentanoate 3-methyl-2-oxobutanoate-lyase | 3-Methyl-2-oxobutanoate + H2O + Acetyl-CoA => H+ + 2-Isopropylmalate + CoA | cytosol_0 | 4.1.3.12 | Anabaena_variabilis.CDS.3119 | -
2-Isopropylmalate hydro-lyase | 2-Isopropylmalate <=> 2-Isopropylmaleate + H2O | cytosol_0 | 4.2.1.33 | Anabaena_variabilis.CDS.5288 or Anabaena_variabilis.CDS.5289 | -
3-Isopropylmalate hydro-lyase | 3-Isopropylmalate <=> 2-Isopropylmaleate + H2O | cytosol_0 | 4.2.1.33 | Anabaena_variabilis.CDS.5289 and Anabaena_variabilis.CDS.5288 | -
(R)-2,3-Dihydroxy-3-methylbutanoate:NADP+ oxidoreductase | NADP + 2,3-Dihydroxy-isovalerate <=> H+ + 2-Oxo-3-hydroxyisovalerate + NADPH | cytosol_0 | 1.1.1.86 | Anabaena_variabilis.CDS.860 | -

Genes: Anabaena_variabilis.CDS.3119, Anabaena_variabilis.CDS.63, Anabaena_variabilis.CDS.732, Anabaena_variabilis.CDS.4130, Anabaena_variabilis.CDS.860, Anabaena_variabilis.CDS.5288, Anabaena_variabilis.CDS.5289, Anabaena_variabilis.CDS.1952

Subsystem: Valine, leucine and isoleucine biosynthesis